A KEGG organism pathway
Organism: Serratia plymuthica 4Rx13 (Prokaryotes > Bacteria > Enterobacteria > Serratia)
Derived from the reference map by orthology, which does not show that the pathway is active here.

Reaction sequence 1
(1) L-Glutamate => N-Acetyl-L-glutamate. Acetyl-CoA + L-Glutamate <=> CoA + N-Acetyl-L-glutamate (R00259, EC 2.3.1.1). Catalysed by amino-acid N-acetyltransferase: argA (SOD_c37780).
(2) N-Acetyl-L-glutamate => N-Acetyl-L-glutamate 5-phosphate. ATP + N-Acetyl-L-glutamate <=> ADP + N-Acetyl-L-glutamate 5-phosphate (R02649, EC 2.7.2.8). Catalysed by acetylglutamate kinase: argB (SOD_c45890).
(3) N-Acetyl-L-glutamate 5-phosphate => N-Acetyl-L-glutamate 5-semialdehyde. N-Acetyl-L-glutamate 5-semialdehyde + Orthophosphate + NADP+ <=> N-Acetyl-L-glutamate 5-phosphate + NADPH + H+ (R03443, EC 1.2.1.38). Catalysed by N-acetyl-gamma-glutamyl-phosphate reductase: argC (SOD_c45900).
(4) N-Acetyl-L-glutamate 5-semialdehyde => N-Acetylornithine. N-Acetylornithine + 2-Oxoglutarate <=> N-Acetyl-L-glutamate 5-semialdehyde + L-Glutamate (R02283, EC 2.6.1.11). Catalysed by acetylornithine/N-succinyldiaminopimelate aminotransferase: argD (SOD_c43830).
(5) N-Acetylornithine => L-Ornithine. N-Acetylornithine + H2O <=> Acetate + L-Ornithine (R00669, EC 3.5.1.16). Catalysed by acetylornithine deacetylase: argE (SOD_c45910).

Reaction sequence 2
(1) Carbamoyl phosphate + L-Ornithine => L-Citrulline. Carbamoyl phosphate + L-Ornithine <=> Orthophosphate + L-Citrulline (R01398, EC 2.1.3.3). Catalysed by ornithine carbamoyltransferase: argI (SOD_c04300).
(2) L-Citrulline + L-Aspartate => N-(L-Arginino)succinate. ATP + L-Citrulline + L-Aspartate <=> AMP + Diphosphate + N-(L-Arginino)succinate (R01954, EC 6.3.4.5). Catalysed by argininosuccinate synthase: argG (SOD_c45880).
(3) N-(L-Arginino)succinate => L-Arginine + Fumarate. N-(L-Arginino)succinate <=> Fumarate + L-Arginine (R01086, EC 4.3.2.1). Catalysed by argininosuccinate lyase: argH (SOD_c45870).

Reaction sequence 3 (genes listed for only part of it)
(1) Ammonia => L-Glutamine. ATP + L-Glutamate + Ammonia <=> ADP + Orthophosphate + L-Glutamine (R00253, EC 6.3.1.2). Catalysed by glutamine synthetase: glnA (SOD_c46800).
(2) L-Glutamine => Carbamoyl phosphate. 2 ATP + L-Glutamine + HCO3- + H2O <=> 2 ADP + Orthophosphate + L-Glutamate + Carbamoyl phosphate (R00575, EC 6.3.5.5). Catalysed by carbamoyl-phosphate synthase large subunit: carB (SOD_c05800); carbamoyl-phosphate synthase small subunit: carA (SOD_c05790).
(3) Carbamoyl phosphate => L-Citrulline. Reaction R01398 (argI), as in step 1 of reaction sequence 2.
(4) L-Citrulline => N-(L-Arginino)succinate. Reaction R01954 (argG), as in step 2 of reaction sequence 2.
(5) N-(L-Arginino)succinate => L-Arginine. Reaction R01086 (argH), as in step 3 of reaction sequence 2.
(6) L-Arginine => CO2 + Ammonia. Reaction R13308. No gene is listed for this step.

Further reactions
N-Acetyl-L-citrulline => L-Citrulline. N-Acetyl-L-citrulline + H2O <=> Acetate + L-Citrulline (R09107, EC 3.5.1.16). Catalysed by acetylornithine deacetylase: argE.
L-Arginine => L-Ornithine + Urea. L-Arginine + H2O <=> L-Ornithine + Urea (R00551, EC 3.5.3.1). Catalysed by arginase: SOD_c44800.
L-Glutamate <=> Ammonia. L-Glutamate + NAD+ + H2O <=> 2-Oxoglutarate + Ammonia + NADH + H+ (R00243, EC 1.4.1.3). Catalysed by glutamate dehydrogenase (NAD(P)+): gdhA1 (SOD_c23160).
L-Glutamate <=> Ammonia. L-Glutamate + NADP+ + H2O <=> 2-Oxoglutarate + Ammonia + NADPH + H+ (R00248, EC 1.4.1.3, 1.4.1.4). Catalysed by glutamate dehydrogenase (NAD(P)+): gdhA1; glutamate dehydrogenase (NADP+): gdhA (SOD_c44920).
L-Glutamine => Ammonia. L-Glutamine + H2O <=> L-Glutamate + Ammonia (R00256, EC 3.5.1.2, 6.3.5.5). Catalysed by glutaminase: glsA (SOD_c39880); carbamoyl-phosphate synthase large subunit: carB; carbamoyl-phosphate synthase small subunit: carA.
Urea <=> Urea-1-carboxylate. ATP + Urea + HCO3- <=> ADP + Orthophosphate + Urea-1-carboxylate (R00774, EC 6.3.4.6). Catalysed by urea/guanidine carboxylase: accA1 (SOD_c13050).
Urea-1-carboxylate => CO2. Urea-1-carboxylate + H2O <=> 2 CO2 + 2 Ammonia (R00005, EC 3.5.1.54). Catalysed by allophanate hydrolase: atzF (SOD_c13040).
2-Oxoglutarate => L-Glutamate. L-Alanine + 2-Oxoglutarate <=> Pyruvate + L-Glutamate (R00258, EC 2.6.1.2). Catalysed by alanine-synthesizing transaminase: alaA (SOD_c32260).
2-Oxoglutarate => L-Glutamate. L-Aspartate + 2-Oxoglutarate <=> Oxaloacetate + L-Glutamate (R00355, EC 2.6.1.1). Catalysed by aspartate aminotransferase: aspC1 (SOD_c15940).

The pathway described above: Arginine biosynthesis - Serratia plymuthica 4Rx13
KEGG pathway srl00220
Class: Metabolism > Amino acid metabolism

Modules complete in this genome
Ornithine biosynthesis, glutamate => ornithine (M00028)
Arginine biosynthesis, ornithine => arginine (M00844)
